# Glycerophospholipid metabolism - Chlamydia psittaci WC
KEGG pathway cpsw00564
Organism: Chlamydia psittaci WC (Prokaryotes > Bacteria > Chlamydiota > Chlamydia)
Projected from a reference pathway through KEGG orthologs, so not all of it need apply to this organism.
Class: Metabolism > Lipid metabolism

Phosphatidylethanolamine (PE) biosynthesis, PA => PS => PE (module M00093, complete in this genome)
1) Phosphatidate => CDP-diacylglycerol. CTP + Phosphatidate <=> Diphosphate + CDP-diacylglycerol (R01799, EC 2.7.7.41). Catalysed by phosphatidate cytidylyltransferase: B603_0198.
2) CDP-diacylglycerol => Phosphatidylserine. CDP-diacylglycerol + L-Serine <=> CMP + Phosphatidylserine (R01800, EC 2.7.8.8). Catalysed by CDP-diacylglycerol---serine O-phosphatidyltransferase: B603_0837.
3) Phosphatidylserine => Phosphatidylethanolamine. Phosphatidylserine <=> Phosphatidylethanolamine + CO2 (R02055, EC 4.1.1.65). Catalysed by phosphatidylserine decarboxylase: psd (B603_1001).

Further reactions
* sn-Glycerol 3-phosphate <=> Glycerone phosphate. sn-Glycerol 3-phosphate + NAD+ <=> Glycerone phosphate + NADH + H+ (R00842, EC 1.1.1.94). Catalysed by glycerol-3-phosphate dehydrogenase (NAD(P)+): B603_0983.
* 1-Acyl-sn-glycerol 3-phosphate => Phosphatidate. Phosphatidate + CoA <=> 1-Acyl-sn-glycerol 3-phosphate + Acyl-CoA (R02241, EC 2.3.1.51). Catalysed by 1-acyl-sn-glycerol-3-phosphate acyltransferase: B603_0196, B603_0905.
* sn-Glycerol 3-phosphate <=> Glycerone phosphate. sn-Glycerol 3-phosphate + NADP+ <=> Glycerone phosphate + NADPH + H+ (R00844, EC 1.1.1.94). Catalysed by glycerol-3-phosphate dehydrogenase (NAD(P)+): B603_0983.
* sn-Glycerol 3-phosphate => 1-Acyl-sn-glycerol 3-phosphate. sn-Glycerol 3-phosphate + Acyl-CoA <=> 1-Acyl-sn-glycerol 3-phosphate + CoA (R00851, EC 2.3.1.15). Catalysed by glycerol-3-phosphate O-acyltransferase: B603_0870.
* CDP-diacylglycerol => Phosphatidylglycerophosphate. CDP-diacylglycerol + sn-Glycerol 3-phosphate <=> CMP + Phosphatidylglycerophosphate (R01801, EC 2.7.8.5). Catalysed by CDP-diacylglycerol---glycerol-3-phosphate 3-phosphatidyltransferase: pgsA (B603_0882), B603_0143.

Modules complete in this genome
* Phosphatidylethanolamine (PE) biosynthesis, PA => PS => PE (M00093)
